Fatty acid metabolism - Methylorubrum sp. GM97
KEGG pathway metq01212
Organism: Methylorubrum sp. GM97 (Prokaryotes > Bacteria > Alphaproteobacteria > Methylorubrum)
Projected from a reference pathway through KEGG orthologs, so not all of it need apply to this organism.
Only part of this genome's gene assignments is listed here.
Class: Pathway map

Fatty acid biosynthesis, elongation (module M00083, complete in this genome)
1. Acetyl-[acyl-carrier protein] + Malonyl-[acyl-carrier protein] => Acetoacetyl-[acp]. Acetyl-[acyl-carrier protein] + Malonyl-[acyl-carrier protein] <=> Acetoacetyl-[acp] + CO2 + Acyl-carrier protein (R04355, EC 2.3.1.179, 2.3.1.41). Catalysed by 3-oxoacyl-[acyl-carrier-protein] synthase I: fabB (MSPGM_04140); 3-oxoacyl-[acyl-carrier-protein] synthase II: fabF_1 (MSPGM_04500), MSPGM_46680, fabF_2 (MSPGM_46690).
2. Acetoacetyl-[acp] => (3R)-3-Hydroxybutanoyl-[acyl-carrier protein]. (3R)-3-Hydroxybutanoyl-[acyl-carrier protein] + NADP+ <=> Acetoacetyl-[acp] + NADPH + H+ (R04533, EC 1.1.1.100). Catalysed by 3-oxoacyl-[acyl-carrier protein] reductase: MSPGM_02540, fabG (MSPGM_04480).
3. (3R)-3-Hydroxybutanoyl-[acyl-carrier protein] => But-2-enoyl-[acyl-carrier protein]. (3R)-3-Hydroxybutanoyl-[acyl-carrier protein] <=> But-2-enoyl-[acyl-carrier protein] + H2O (R04428, EC 4.2.1.59). Catalysed by 3-hydroxyacyl-[acyl-carrier protein] dehydratase / trans-2-decenoyl-[acyl-carrier protein] isomerase: fabA (MSPGM_04130); 3-hydroxyacyl-[acyl-carrier-protein] dehydratase: fabZ (MSPGM_47980).
4. But-2-enoyl-[acyl-carrier protein] => Butyryl-[acp]. Reaction R04429 or R04430.
5. Butyryl-[acp] + Malonyl-[acyl-carrier protein] => 3-Oxohexanoyl-[acp]. Butyryl-[acp] + Malonyl-[acyl-carrier protein] <=> 3-Oxohexanoyl-[acp] + CO2 + Acyl-carrier protein (R04952, EC 2.3.1.179, 2.3.1.41). Catalysed by 3-oxoacyl-[acyl-carrier-protein] synthase I: fabB; 3-oxoacyl-[acyl-carrier-protein] synthase II: fabF_1, MSPGM_46680, fabF_2.
6. 3-Oxohexanoyl-[acp] => (3R)-3-Hydroxyhexanoyl-[acyl-carrier protein]. (3R)-3-Hydroxyhexanoyl-[acyl-carrier protein] + NADP+ <=> 3-Oxohexanoyl-[acp] + NADPH + H+ (R04953, EC 1.1.1.100). Catalysed by 3-oxoacyl-[acyl-carrier protein] reductase: MSPGM_02540, fabG.
7. (3R)-3-Hydroxyhexanoyl-[acyl-carrier protein] => trans-Hex-2-enoyl-[acp]. (3R)-3-Hydroxyhexanoyl-[acyl-carrier protein] <=> trans-Hex-2-enoyl-[acp] + H2O (R04954, EC 4.2.1.59). Catalysed by 3-hydroxyacyl-[acyl-carrier protein] dehydratase / trans-2-decenoyl-[acyl-carrier protein] isomerase: fabA; 3-hydroxyacyl-[acyl-carrier-protein] dehydratase: fabZ.
8. trans-Hex-2-enoyl-[acp] => Hexanoyl-[acp]. Reaction R04955 or R04956.
9. Hexanoyl-[acp] + Malonyl-[acyl-carrier protein] => 3-Oxooctanoyl-[acp]. Hexanoyl-[acp] + Malonyl-[acyl-carrier protein] <=> 3-Oxooctanoyl-[acp] + CO2 + Acyl-carrier protein (R04957, EC 2.3.1.179, 2.3.1.41). Catalysed by 3-oxoacyl-[acyl-carrier-protein] synthase I: fabB; 3-oxoacyl-[acyl-carrier-protein] synthase II: fabF_1, MSPGM_46680, fabF_2.
10. 3-Oxooctanoyl-[acp] => (3R)-3-Hydroxyoctanoyl-[acyl-carrier protein]. (3R)-3-Hydroxyoctanoyl-[acyl-carrier protein] + NADP+ <=> 3-Oxooctanoyl-[acp] + NADPH + H+ (R04536, EC 1.1.1.100). Catalysed by 3-oxoacyl-[acyl-carrier protein] reductase: MSPGM_02540, fabG.
11. (3R)-3-Hydroxyoctanoyl-[acyl-carrier protein] => trans-Oct-2-enoyl-[acp]. (3R)-3-Hydroxyoctanoyl-[acyl-carrier protein] <=> trans-Oct-2-enoyl-[acp] + H2O (R04537, EC 4.2.1.59). Catalysed by 3-hydroxyacyl-[acyl-carrier protein] dehydratase / trans-2-decenoyl-[acyl-carrier protein] isomerase: fabA; 3-hydroxyacyl-[acyl-carrier-protein] dehydratase: fabZ.
12. trans-Oct-2-enoyl-[acp] => Octanoyl-[acp]. Reaction R04958 or R04959.
13. Octanoyl-[acp] + Malonyl-[acyl-carrier protein] => 3-Oxodecanoyl-[acp]. Octanoyl-[acp] + Malonyl-[acyl-carrier protein] <=> 3-Oxodecanoyl-[acp] + CO2 + Acyl-carrier protein (R04960, EC 2.3.1.179, 2.3.1.41). Catalysed by 3-oxoacyl-[acyl-carrier-protein] synthase I: fabB; 3-oxoacyl-[acyl-carrier-protein] synthase II: fabF_1, MSPGM_46680, fabF_2.
14. 3-Oxodecanoyl-[acp] => (3R)-3-Hydroxydecanoyl-[acyl-carrier protein]. (3R)-3-Hydroxydecanoyl-[acyl-carrier protein] + NADP+ <=> 3-Oxodecanoyl-[acp] + NADPH (R04534, EC 1.1.1.100). Catalysed by 3-oxoacyl-[acyl-carrier protein] reductase: MSPGM_02540, fabG.
15. (3R)-3-Hydroxydecanoyl-[acyl-carrier protein] => trans-Dec-2-enoyl-[acp]. (3R)-3-Hydroxydecanoyl-[acyl-carrier protein] <=> trans-Dec-2-enoyl-[acp] + H2O (R04535, EC 4.2.1.59). Catalysed by 3-hydroxyacyl-[acyl-carrier protein] dehydratase / trans-2-decenoyl-[acyl-carrier protein] isomerase: fabA; 3-hydroxyacyl-[acyl-carrier-protein] dehydratase: fabZ.
16. trans-Dec-2-enoyl-[acp] => Decanoyl-[acp]. Reaction R04961 or R04962.
17. Decanoyl-[acp] + Malonyl-[acyl-carrier protein] => 3-Oxododecanoyl-[acp]. Decanoyl-[acp] + Malonyl-[acyl-carrier protein] <=> 3-Oxododecanoyl-[acp] + CO2 + Acyl-carrier protein (R04963, EC 2.3.1.179, 2.3.1.41). Catalysed by 3-oxoacyl-[acyl-carrier-protein] synthase I: fabB; 3-oxoacyl-[acyl-carrier-protein] synthase II: fabF_1, MSPGM_46680, fabF_2.
18. 3-Oxododecanoyl-[acp] => (3R)-3-Hydroxydodecanoyl-[acyl-carrier protein]. (3R)-3-Hydroxydodecanoyl-[acyl-carrier protein] + NADP+ <=> 3-Oxododecanoyl-[acp] + NADPH + H+ (R04964, EC 1.1.1.100). Catalysed by 3-oxoacyl-[acyl-carrier protein] reductase: MSPGM_02540, fabG.
19. (3R)-3-Hydroxydodecanoyl-[acyl-carrier protein] => trans-Dodec-2-enoyl-[acp]. (3R)-3-Hydroxydodecanoyl-[acyl-carrier protein] <=> trans-Dodec-2-enoyl-[acp] + H2O (R04965, EC 4.2.1.59). Catalysed by 3-hydroxyacyl-[acyl-carrier protein] dehydratase / trans-2-decenoyl-[acyl-carrier protein] isomerase: fabA; 3-hydroxyacyl-[acyl-carrier-protein] dehydratase: fabZ.
20. trans-Dodec-2-enoyl-[acp] => Dodecanoyl-[acyl-carrier protein]. Reaction R04724 or R04725.
21. Dodecanoyl-[acyl-carrier protein] + Malonyl-[acyl-carrier protein] => 3-Oxotetradecanoyl-[acp]. Dodecanoyl-[acyl-carrier protein] + Malonyl-[acyl-carrier protein] <=> 3-Oxotetradecanoyl-[acp] + CO2 + Acyl-carrier protein (R04726, EC 2.3.1.179, 2.3.1.41). Catalysed by 3-oxoacyl-[acyl-carrier-protein] synthase I: fabB; 3-oxoacyl-[acyl-carrier-protein] synthase II: fabF_1, MSPGM_46680, fabF_2.
22. 3-Oxotetradecanoyl-[acp] => (3R)-3-Hydroxytetradecanoyl-[acyl-carrier protein]. (3R)-3-Hydroxytetradecanoyl-[acyl-carrier protein] + NADP+ <=> 3-Oxotetradecanoyl-[acp] + NADPH + H+ (R04566, EC 1.1.1.100). Catalysed by 3-oxoacyl-[acyl-carrier protein] reductase: MSPGM_02540, fabG.
23. (3R)-3-Hydroxytetradecanoyl-[acyl-carrier protein] => trans-Tetradec-2-enoyl-[acp]. (3R)-3-Hydroxytetradecanoyl-[acyl-carrier protein] <=> trans-Tetradec-2-enoyl-[acp] + H2O (R04568, EC 4.2.1.59). Catalysed by 3-hydroxyacyl-[acyl-carrier protein] dehydratase / trans-2-decenoyl-[acyl-carrier protein] isomerase: fabA; 3-hydroxyacyl-[acyl-carrier-protein] dehydratase: fabZ.
24. trans-Tetradec-2-enoyl-[acp] => Tetradecanoyl-[acp]. Reaction R04966 or R04967.
25. Tetradecanoyl-[acp] + Malonyl-[acyl-carrier protein] => 3-Oxohexadecanoyl-[acp]. Tetradecanoyl-[acp] + Malonyl-[acyl-carrier protein] <=> 3-Oxohexadecanoyl-[acp] + CO2 + Acyl-carrier protein (R04968, EC 2.3.1.179, 2.3.1.41). Catalysed by 3-oxoacyl-[acyl-carrier-protein] synthase I: fabB; 3-oxoacyl-[acyl-carrier-protein] synthase II: fabF_1, MSPGM_46680, fabF_2.
26. 3-Oxohexadecanoyl-[acp] => (3R)-3-Hydroxypalmitoyl-[acyl-carrier protein]. (3R)-3-Hydroxypalmitoyl-[acyl-carrier protein] + NADP+ <=> 3-Oxohexadecanoyl-[acp] + NADPH + H+ (R04543, EC 1.1.1.100). Catalysed by 3-oxoacyl-[acyl-carrier protein] reductase: MSPGM_02540, fabG.
27. (3R)-3-Hydroxypalmitoyl-[acyl-carrier protein] => trans-Hexadec-2-enoyl-[acp]. (3R)-3-Hydroxypalmitoyl-[acyl-carrier protein] <=> trans-Hexadec-2-enoyl-[acp] + H2O (R04544, EC 4.2.1.59). Catalysed by 3-hydroxyacyl-[acyl-carrier protein] dehydratase / trans-2-decenoyl-[acyl-carrier protein] isomerase: fabA; 3-hydroxyacyl-[acyl-carrier-protein] dehydratase: fabZ.
28. trans-Hexadec-2-enoyl-[acp] => Hexadecanoyl-[acp]. Reaction R04969 or R04970.

beta-Oxidation (module M00087, partly present)
1. Palmitoyl-CoA => trans-Hexadec-2-enoyl-CoA. Palmitoyl-CoA + FAD <=> trans-Hexadec-2-enoyl-CoA + FADH2 (R01279, EC 1.3.8.7). Catalysed by acyl-CoA dehydrogenase: acd_3 (MSPGM_47220).
2. trans-Hexadec-2-enoyl-CoA <=> (S)-3-Hydroxyhexadecanoyl-CoA. (S)-3-Hydroxyhexadecanoyl-CoA <=> trans-Hexadec-2-enoyl-CoA + H2O (R04738, EC 4.2.1.17). Catalysed by 3-hydroxyacyl-CoA dehydrogenase / enoyl-CoA hydratase / 3-hydroxybutyryl-CoA epimerase: fadB_1 (MSPGM_32020).
3. (S)-3-Hydroxyhexadecanoyl-CoA <=> 3-Oxopalmitoyl-CoA. (S)-3-Hydroxyhexadecanoyl-CoA + NAD+ <=> 3-Oxopalmitoyl-CoA + NADH + H+ (R04737, EC 1.1.1.35). Catalysed by 3-hydroxyacyl-CoA dehydrogenase / enoyl-CoA hydratase / 3-hydroxybutyryl-CoA epimerase: fadB_1.
4. 3-Oxopalmitoyl-CoA <=> Tetradecanoyl-CoA + Acetyl-CoA. Reaction R03991.
5. Tetradecanoyl-CoA => trans-Tetradec-2-enoyl-CoA. Tetradecanoyl-CoA + FAD <=> trans-Tetradec-2-enoyl-CoA + FADH2 (R03990, EC 1.3.8.7). Catalysed by acyl-CoA dehydrogenase: acd_3.
6. trans-Tetradec-2-enoyl-CoA <=> (S)-3-Hydroxytetradecanoyl-CoA. (S)-3-Hydroxytetradecanoyl-CoA <=> trans-Tetradec-2-enoyl-CoA + H2O (R04740, EC 4.2.1.17). Catalysed by 3-hydroxyacyl-CoA dehydrogenase / enoyl-CoA hydratase / 3-hydroxybutyryl-CoA epimerase: fadB_1.
7. (S)-3-Hydroxytetradecanoyl-CoA <=> 3-Oxotetradecanoyl-CoA. (S)-3-Hydroxytetradecanoyl-CoA + NAD+ <=> 3-Oxotetradecanoyl-CoA + NADH (R04739, EC 1.1.1.35). Catalysed by 3-hydroxyacyl-CoA dehydrogenase / enoyl-CoA hydratase / 3-hydroxybutyryl-CoA epimerase: fadB_1.
8. 3-Oxotetradecanoyl-CoA <=> Lauroyl-CoA + Acetyl-CoA. Reaction R03858.
9. Lauroyl-CoA => 2-trans-Dodecenoyl-CoA. Lauroyl-CoA + FAD <=> 2-trans-Dodecenoyl-CoA + FADH2 (R03857, EC 1.3.8.7). Catalysed by acyl-CoA dehydrogenase: acd_3.
10. 2-trans-Dodecenoyl-CoA <=> (S)-3-Hydroxydodecanoyl-CoA. (S)-3-Hydroxydodecanoyl-CoA <=> 2-trans-Dodecenoyl-CoA + H2O (R04170, EC 4.2.1.17). Catalysed by 3-hydroxyacyl-CoA dehydrogenase / enoyl-CoA hydratase / 3-hydroxybutyryl-CoA epimerase: fadB_1.
11. (S)-3-Hydroxydodecanoyl-CoA <=> 3-Oxododecanoyl-CoA. (S)-3-Hydroxydodecanoyl-CoA + NAD+ <=> 3-Oxododecanoyl-CoA + NADH + H+ (R04741, EC 1.1.1.35). Catalysed by 3-hydroxyacyl-CoA dehydrogenase / enoyl-CoA hydratase / 3-hydroxybutyryl-CoA epimerase: fadB_1.
12. 3-Oxododecanoyl-CoA <=> Decanoyl-CoA + Acetyl-CoA. Reaction R04742.
13. Decanoyl-CoA => trans-Dec-2-enoyl-CoA. Decanoyl-CoA + FAD <=> trans-Dec-2-enoyl-CoA + FADH2 (R04754, EC 1.3.8.7). Catalysed by acyl-CoA dehydrogenase: acd_3.
14. trans-Dec-2-enoyl-CoA <=> (S)-Hydroxydecanoyl-CoA. (S)-Hydroxydecanoyl-CoA <=> trans-Dec-2-enoyl-CoA + H2O (R04744, EC 4.2.1.17). Catalysed by 3-hydroxyacyl-CoA dehydrogenase / enoyl-CoA hydratase / 3-hydroxybutyryl-CoA epimerase: fadB_1.
15. (S)-Hydroxydecanoyl-CoA <=> 3-Oxodecanoyl-CoA. Reaction R04743.
16. 3-Oxodecanoyl-CoA <=> Octanoyl-CoA + Acetyl-CoA. Reaction R03778.
17. Octanoyl-CoA => trans-Oct-2-enoyl-CoA. Octanoyl-CoA + FAD <=> trans-Oct-2-enoyl-CoA + FADH2 (R03777, EC 1.3.8.7). Catalysed by acyl-CoA dehydrogenase: acd_3.
18. trans-Oct-2-enoyl-CoA <=> (S)-3-Hydroxyoctanoyl-CoA. (S)-3-Hydroxyoctanoyl-CoA <=> trans-Oct-2-enoyl-CoA + H2O (R04746, EC 4.2.1.17). Catalysed by 3-hydroxyacyl-CoA dehydrogenase / enoyl-CoA hydratase / 3-hydroxybutyryl-CoA epimerase: fadB_1.
19. (S)-3-Hydroxyoctanoyl-CoA <=> 3-Oxooctanoyl-CoA. (S)-3-Hydroxyoctanoyl-CoA + NAD+ <=> 3-Oxooctanoyl-CoA + NADH + H+ (R04745, EC 1.1.1.35). Catalysed by 3-hydroxyacyl-CoA dehydrogenase / enoyl-CoA hydratase / 3-hydroxybutyryl-CoA epimerase: fadB_1.
20. 3-Oxooctanoyl-CoA <=> Hexanoyl-CoA + Acetyl-CoA. Reaction R04747.
21. Hexanoyl-CoA => trans-Hex-2-enoyl-CoA. Hexanoyl-CoA + FAD <=> trans-Hex-2-enoyl-CoA + FADH2 (R04751, EC 1.3.8.7). Catalysed by acyl-CoA dehydrogenase: acd_3.
22. trans-Hex-2-enoyl-CoA <=> (S)-Hydroxyhexanoyl-CoA. (S)-Hydroxyhexanoyl-CoA <=> trans-Hex-2-enoyl-CoA + H2O (R04749, EC 4.2.1.17). Catalysed by 3-hydroxyacyl-CoA dehydrogenase / enoyl-CoA hydratase / 3-hydroxybutyryl-CoA epimerase: fadB_1.
23. (S)-Hydroxyhexanoyl-CoA <=> 3-Oxohexanoyl-CoA. (S)-Hydroxyhexanoyl-CoA + NAD+ <=> 3-Oxohexanoyl-CoA + NADH + H+ (R04748, EC 1.1.1.35). Catalysed by 3-hydroxyacyl-CoA dehydrogenase / enoyl-CoA hydratase / 3-hydroxybutyryl-CoA epimerase: fadB_1.
24. 3-Oxohexanoyl-CoA <=> Butanoyl-CoA + Acetyl-CoA. Acetyl-CoA + Butanoyl-CoA <=> CoA + 3-Oxohexanoyl-CoA (R01177, EC 2.3.1.9). Catalysed by acetyl-CoA C-acetyltransferase: MSPGM_32050.
25. Butanoyl-CoA <=> Crotonoyl-CoA. Butanoyl-CoA + FAD <=> FADH2 + Crotonoyl-CoA (R01175, EC 1.3.8.7). Catalysed by acyl-CoA dehydrogenase: acd_3.
26. Crotonoyl-CoA <=> (S)-3-Hydroxybutanoyl-CoA. (S)-3-Hydroxybutanoyl-CoA <=> Crotonoyl-CoA + H2O (R03026, EC 4.2.1.17). Catalysed by 3-hydroxyacyl-CoA dehydrogenase / enoyl-CoA hydratase / 3-hydroxybutyryl-CoA epimerase: fadB_1.
27. (S)-3-Hydroxybutanoyl-CoA <=> Acetoacetyl-CoA. (S)-3-Hydroxybutanoyl-CoA + NAD+ <=> Acetoacetyl-CoA + NADH + H+ (R01975, EC 1.1.1.35). Catalysed by 3-hydroxyacyl-CoA dehydrogenase / enoyl-CoA hydratase / 3-hydroxybutyryl-CoA epimerase: fadB_1.
28. Acetoacetyl-CoA <=> Acetyl-CoA. 2 Acetyl-CoA <=> CoA + Acetoacetyl-CoA (R00238, EC 2.3.1.9). Catalysed by acetyl-CoA C-acetyltransferase: MSPGM_32050.

Further reactions
- Acetyl-CoA => Malonyl-CoA. ATP + Acetyl-CoA + HCO3- <=> ADP + Orthophosphate + Malonyl-CoA (R00742, EC 6.4.1.2). Catalysed by acetyl-CoA carboxylase carboxyl transferase subunit beta: accD (MSPGM_45610); acetyl-CoA carboxylase biotin carboxyl carrier protein: accB (MSPGM_09440).
- Hexadecanoic acid => Palmitoyl-CoA. ATP + Hexadecanoic acid + CoA <=> AMP + Palmitoyl-CoA + Diphosphate (R01280, EC 6.2.1.3). Catalysed by long-chain-fatty-acid---CoA ligase: MSPGM_17480, fadD_2 (MSPGM_36360).
- Hexadecanoyl-[acp] => 3-Oxostearoyl-[acp]. Hexadecanoyl-[acp] + Malonyl-[acyl-carrier protein] <=> 3-Oxostearoyl-[acp] + Acyl-carrier protein + CO2 (R07762, EC 2.3.1.179, 2.3.1.41). Catalysed by 3-oxoacyl-[acyl-carrier-protein] synthase I: fabB; 3-oxoacyl-[acyl-carrier-protein] synthase II: fabF_1, MSPGM_46680, fabF_2.
- 3-Oxostearoyl-[acp] => (3R)-3-Hydroxyoctadecanoyl-[acyl-carrier protein]. 3-Oxostearoyl-[acp] + NADPH + H+ <=> (3R)-3-Hydroxyoctadecanoyl-[acyl-carrier protein] + NADP+ (R07763, EC 1.1.1.100). Catalysed by 3-oxoacyl-[acyl-carrier protein] reductase: MSPGM_02540, fabG.
- (3R)-3-Hydroxyoctadecanoyl-[acyl-carrier protein] => (2E)-Octadecenoyl-[acp]. (3R)-3-Hydroxyoctadecanoyl-[acyl-carrier protein] <=> (2E)-Octadecenoyl-[acp] + H2O (R07764, EC 2.3.1.-, 4.2.1.-). Catalysed by 3-hydroxyacyl-[acyl-carrier-protein] dehydratase: fabZ.

Modules complete in this genome
- beta-Oxidation, acyl-CoA synthesis (M00086)
- Fatty acid biosynthesis, elongation (M00083)
